filtered-Reactions.tbl (DriesClose/Validation-PaRMMoSaHN): BIFIDOSHUNT2
Organism: an organism or community that the file does not name
39 reactions and 19 genes.

reaction | equation | compartment | EC | gene rule | PMID
rxn00216_c0: ATP:D-glucose 6-phosphotransferase | D-Glucose + ATP → H+ + ADP + D-glucose-6-phosphate | cytosol | 2.7.1.1, 2.7.1.2 | MAHDIM_11645 | -
rxn00558_c0: D-glucose-6-phosphate aldose-ketose-isomerase | D-glucose-6-phosphate ⇌ D-fructose-6-phosphate | cytosol | 5.3.1.9 | MAHDIM_12300 | -
rxn00785_c0: D-Fructose 6-phosphate:D-glyceraldehyde-3-phosphate glycolaldehyde transferase | D-fructose-6-phosphate + Glyceraldehyde3-phosphate ⇌ D-Xylulose5-phosphate + D-Erythrose4-phosphate | cytosol | 2.2.1.1 | MAHDIM_09155 | -
rxn01116_c0: D-Ribulose-5-phosphate 3-epimerase | D-Ribulose5-phosphate ⇌ D-Xylulose5-phosphate | cytosol | 5.1.3.1 | MAHDIM_11200 | -
rxn01187_c0: D-Xylulose 5-phosphate D-glyceraldehyde-3-phosphate-lyase (adding phosphate; acetyl-phosphate-forming) | Phosphate + D-Xylulose5-phosphate → H2O + Acetylphosphate + Glyceraldehyde3-phosphate | cytosol | 4.1.2.9 | MAHDIM_08150 | -
rxn00781_c0: D-Glyceraldehyde-3-phosphate:NAD+ oxidoreductase(phosphorylating) | Phosphate + NAD + Glyceraldehyde3-phosphate ⇌ H+ + NADH + 1,3-Bisphospho-D-glycerate | cytosol | 1.2.1.12 | MAHDIM_03160 or MAHDIM_12715 | -
rxn01100_c0: ATP:3-phospho-D-glycerate 1-phosphotransferase | ATP + 3-Phosphoglycerate ⇌ ADP + 1,3-Bisphospho-D-glycerate | cytosol | 2.7.2.3 | MAHDIM_01840 | -
rxn01200_c0: Sedoheptulose-7-phosphate:D-glyceraldehyde-3-phosphate glycolaldehyde transferase | Glyceraldehyde3-phosphate + Sedoheptulose7-phosphate ⇌ ribose-5-phosphate + D-Xylulose5-phosphate | cytosol | 2.2.1.1 | MAHDIM_09155 | -
rxn00777_c0: D-ribose-5-phosphate aldose-ketose-isomerase | ribose-5-phosphate ⇌ D-Ribulose5-phosphate | cytosol | 5.3.1.6 | MAHDIM_12650 | -
rxn15114_c0: D-ribose-5-phosphate aldose-ketose-isomerase | alpha-D-Ribose 5-phosphate ⇌ D-Ribulose5-phosphate | cytosol | 5.3.1.6 | MAHDIM_12650 | -
rxn04443_c0: sedoheptulose-7-phosphate:D-glyceraldehyde-3-phosphate glycolaldehydetransferase | ribose-5-phosphate + Aminofructose 6-phosphate ⇌ Sedoheptulose7-phosphate + Iminoerythrose 4-phosphate | cytosol | 2.2.1.1 | MAHDIM_09155 | -
rxn01333_c0: sedoheptulose-7-phosphate:D-glyceraldehyde-3-phosphate glyceronetransferase | Glyceraldehyde3-phosphate + Sedoheptulose7-phosphate ⇌ D-fructose-6-phosphate + D-Erythrose4-phosphate | cytosol | 2.2.1.2 | - | -
rxn02380_c0: beta-D-Glucose 6-phosphate ketol-isomerase | beta-D-Glucose 6-phosphate ⇌ D-fructose-6-phosphate | cytosol | 5.3.1.9 | MAHDIM_12300 | -
rxn15271_c0: beta-D-Fructose 6-phosphate:D-glyceraldehyde-3-phosphate glycolaldehyde transferase | Glyceraldehyde3-phosphate + 6-O-phosphonato-beta-D-fructofuranose ⇌ D-Xylulose5-phosphate + D-Erythrose4-phosphate | cytosol | 2.2.1.1 | MAHDIM_09155 | -
rxn04676_c0: D-xylulose-5-phosphate:thiamin diphosphate glycolaldehydetransferase | TPP + D-Xylulose5-phosphate ⇌ Glyceraldehyde3-phosphate + 2-(1,2-Dihydroxyethyl)-TPP | cytosol | 2.2.1.1 | MAHDIM_09155 | -
rxn15228_c0: Sedoheptulose-7-phosphate:D-glyceraldehyde-3-phosphate glycolaldehyde transferase | Glyceraldehyde3-phosphate + Sedoheptulose7-phosphate ⇌ D-Xylulose5-phosphate + alpha-D-Ribose 5-phosphate | cytosol | 2.2.1.1 | MAHDIM_09155 | -
rxn15630_c0: sedoheptulose-7-phosphate:D-glyceraldehyde-3-phosphate glycolaldehydetransferase | Aminofructose 6-phosphate + alpha-D-Ribose 5-phosphate ⇌ Sedoheptulose7-phosphate + Iminoerythrose 4-phosphate | cytosol | 2.2.1.1 | MAHDIM_09155 | -
rxn04678_c0: D-Sedoheptulose-7-phosphate:thiamin diphosphate glycolaldehydetransferase | TPP + Sedoheptulose7-phosphate ⇌ ribose-5-phosphate + 2-(1,2-Dihydroxyethyl)-TPP | cytosol | 2.2.1.1 | MAHDIM_09155 | -
rxn15640_c0: D-Sedoheptulose-7-phosphate:thiamin diphosphate glycolaldehydetransferase | TPP + Sedoheptulose7-phosphate ⇌ 2-(1,2-Dihydroxyethyl)-TPP + alpha-D-Ribose 5-phosphate | cytosol | 2.2.1.1 | MAHDIM_09155 | -
rxn00225_c0: ATP:acetate phosphotransferase | ATP + Acetate ⇌ ADP + Acetylphosphate | cytosol | 2.7.2.1 | MAHDIM_11590 or MAHDIM_11595 | -
rxn01977_c0: alpha-D-Glucose 6-phosphate ketol-isomerase | D-glucose-6-phosphate ⇌ beta-D-Glucose 6-phosphate | cytosol | 5.3.1.9 | MAHDIM_12300 | -
rxn00459_c0: 2-phospho-D-glycerate hydro-lyase (phosphoenolpyruvate-forming) | 2-Phospho-D-glycerate ⇌ H2O + Phosphoenolpyruvate | cytosol | 4.2.1.11 | MAHDIM_02005 or MAHDIM_03710 | -
rxn00148_c0: ATP:pyruvate 2-O-phosphotransferase | H+ + ADP + Phosphoenolpyruvate → Pyruvate + ATP | cytosol | 2.7.1.40 | MAHDIM_07585 | -
rxn00499_c0: (S)-Lactate:NAD+ oxidoreductase | NAD + L-Lactate ⇌ H+ + Pyruvate + NADH | cytosol | 1.1.1.27 | MAHDIM_02510 or MAHDIM_02850 or MAHDIM_06440 or MAHDIM_07580 | -
rxn00304_c0: GTP:pyruvate 2-O-phosphotransferase | H+ + Phosphoenolpyruvate + GDP → Pyruvate + GTP | cytosol | 2.7.1.40 | MAHDIM_07585 | -
rxn00411_c0: CTP:pyruvate 2-O-phosphotransferase | H+ + Phosphoenolpyruvate + CDP → Pyruvate + CTP | cytosol | 2.7.1.40 | MAHDIM_07585 | -
rxn00460_c0: UTP:pyruvate 2-O-phosphotransferase | H+ + UDP + Phosphoenolpyruvate → Pyruvate + UTP | cytosol | 2.7.1.40 | MAHDIM_07585 | -
rxn00517_c0: ITP:pyruvate 2-O-phosphotransferase | H+ + Phosphoenolpyruvate + IDP → Pyruvate + ITP | cytosol | 2.7.1.40 | MAHDIM_07585 | -
rxn00840_c0: dATP:pyruvate 2-O-phosphotransferase | H+ + Phosphoenolpyruvate + dADP → Pyruvate + dATP | cytosol | 2.7.1.40 | MAHDIM_07585 | -
rxn01354_c0: dGTP:pyruvate 2-O-phosphotransferase | H+ + Phosphoenolpyruvate + dGDP → Pyruvate + dGTP | cytosol | 2.7.1.40 | MAHDIM_07585 | -
rxn01667_c0: NTP:pyruvate O2-phosphotransferase | H+ + Phosphoenolpyruvate + NDP → Pyruvate + NTP | cytosol | 2.7.1.40 | MAHDIM_07585 | -
rxn01104_c0: 2,3-bisphospho-D-glycerate 2-phosphohydrolase | H2O + DPG → Phosphate + 2 H+ + 3-Phosphoglycerate | cytosol | 5.4.2.11, 3.1.3.13 | MAHDIM_02330 | -
rxn01106_c0: 2-Phospho-D-glycerate 2,3-phosphomutase | 2-Phospho-D-glycerate ⇌ 3-Phosphoglycerate | cytosol | 5.4.2.11, 3.1.3.13 | MAHDIM_02330 | -
rxn01169_c0: ATP:beta-D-glucose 6-phosphotransferase | beta-D-Glucose + ATP → H+ + ADP + beta-D-Glucose 6-phosphate | cytosol | 2.7.1.1, 2.7.1.2 | MAHDIM_11645 | -
rxn02228_c0: 3-Mercaptolactate:NAD+ oxidoreductase | NAD + 3-Mercaptolactate ⇌ H+ + NADH + Mercaptopyruvate | cytosol | 1.1.1.27 | MAHDIM_02510 or MAHDIM_02850 or MAHDIM_06440 or MAHDIM_07580 | -
rxn02936_c0: 3-Phospho-D-erythronate hydro-lyase | 3-Phospho-D-erythronate ⇌ H2O + Phosphoenol-4-deoxy-3-tetrulosonate | cytosol | 4.2.1.11 | MAHDIM_02005 or MAHDIM_03710 | -
rxn15249_c0: ATP:alpha-D-glucose 6-phosphotransferase | ATP + ALPHA-D-GLUCOSE → H+ + ADP + 6-O-phosphonato-alpha-D-glucopyranose | cytosol | 2.7.1.1, 2.7.1.2 | MAHDIM_11645 | -
rxn15364_c0: alpha-D-Glucose 6-phosphate ketol-isomerase | 6-O-phosphonato-alpha-D-glucopyranose ⇌ 6-O-phosphonato-beta-D-fructofuranose | cytosol | 5.3.1.9 | MAHDIM_12300 | -
rxn33862_c0: Ribulose Phosphate 3 Epimerase | L-ribulose-5-phosphate ⇌ L-Xylulose 5-phosphate | cytosol | 5.1.3.1 | MAHDIM_11200 | -

Genes: MAHDIM_07585, MAHDIM_11645, MAHDIM_11590, MAHDIM_11595, MAHDIM_02005, MAHDIM_03710, MAHDIM_02510, MAHDIM_02850, MAHDIM_06440, MAHDIM_07580, MAHDIM_12300, MAHDIM_12650, MAHDIM_03160, MAHDIM_12715, MAHDIM_09155, MAHDIM_01840, MAHDIM_02330, MAHDIM_11200, MAHDIM_08150